One subsystem of Malus_domestica_SEED_model (dengxiao01/model_contorl), a genome-scale metabolic model of Malus domestica: 9 reactions and 8 genes.
The model file names no subsystems; reactions are grouped by the subsystem or pathway that their identifiers have in BiGG, VMH, KEGG or MetaCyc, so a group may be only a fragment of its pathway.

reaction | equation | compartment | EC | gene rule | PMID
acyl coenzyme A ligase d0 | ATP + CoA + Myristic acid → PPi + AMP + H+ + Myristoyl-CoA | stroma_0 | 6.2.1.3 | MDP0000173687 or MDP0000181835 or MDP0000295671 or MDP0000180222 or MDP0000201853 or MDP0000159448 or MDP0000653037 or MDP0000225163 | -
acyl coenzyme A ligase r0 | ATP + CoA + Myristic acid → PPi + AMP + H+ + Myristoyl-CoA | endoplasmic_Reticulum_0 | 6.2.1.3 | MDP0000173687 or MDP0000181835 or MDP0000295671 or MDP0000180222 or MDP0000201853 or MDP0000159448 or MDP0000653037 or MDP0000225163 | -
acyl coenzyme A ligase x0 | ATP + CoA + Myristic acid → PPi + AMP + H+ + Myristoyl-CoA | peroxisome_0 | 6.2.1.3 | MDP0000173687 or MDP0000181835 or MDP0000295671 or MDP0000180222 or MDP0000201853 or MDP0000159448 or MDP0000653037 or MDP0000225163 | -
acyl coenzyme A ligase d0 | ATP + CoA + ocdca → PPi + AMP + H+ + strcoa | stroma_0 | 6.2.1.3 | MDP0000173687 or MDP0000181835 or MDP0000295671 or MDP0000180222 or MDP0000201853 or MDP0000159448 or MDP0000653037 or MDP0000225163 | -
acyl coenzyme A ligase r0 | ATP + CoA + ocdca → PPi + AMP + H+ + strcoa | endoplasmic_Reticulum_0 | 6.2.1.3 | MDP0000173687 or MDP0000181835 or MDP0000295671 or MDP0000180222 or MDP0000201853 or MDP0000159448 or MDP0000653037 or MDP0000225163 | -
acyl coenzyme A ligase x0 | ATP + CoA + ocdca → PPi + AMP + H+ + strcoa | peroxisome_0 | 6.2.1.3 | MDP0000173687 or MDP0000181835 or MDP0000295671 or MDP0000180222 or MDP0000201853 or MDP0000159448 or MDP0000653037 or MDP0000225163 | -
acyl coenzyme A ligase d0 | ATP + CoA + Docosanoate → PPi + AMP + H+ + Behenoyl-CoA | stroma_0 | 6.2.1.3 | MDP0000173687 or MDP0000181835 or MDP0000295671 or MDP0000180222 or MDP0000201853 or MDP0000159448 or MDP0000653037 or MDP0000225163 | -
acyl coenzyme A ligase r0 | ATP + CoA + Docosanoate → PPi + AMP + H+ + Behenoyl-CoA | endoplasmic_Reticulum_0 | 6.2.1.3 | MDP0000173687 or MDP0000181835 or MDP0000295671 or MDP0000180222 or MDP0000201853 or MDP0000159448 or MDP0000653037 or MDP0000225163 | -
acyl coenzyme A ligase x0 | ATP + CoA + Docosanoate → PPi + AMP + H+ + Behenoyl-CoA | peroxisome_0 | 6.2.1.3 | MDP0000173687 or MDP0000181835 or MDP0000295671 or MDP0000180222 or MDP0000201853 or MDP0000159448 or MDP0000653037 or MDP0000225163 | -

Subsystem: long-chain fatty acid activation